Glycerolipid metabolism in Limosilactobacillus reuteri
Subsystem of Lreu_mlc3 (Lactobacillus_reuteri_MM41A_GEM), a genome-scale metabolic model of Limosilactobacillus reuteri. It holds 3 reactions and 9 genes.
The model file names no subsystems; reactions are grouped by the subsystem or pathway that their identifiers have in BiGG, VMH, KEGG or MetaCyc, so a group may be only a fragment of its pathway.

1. alcohol dehydrogenase (D-glyceraldehyde to glycerol, NADP), EC 1.1.1.2, 1.1.1.21, 1.1.1.372
   D-Glyceraldehyde + H+ + NADPH <=> Glycerol + NADP+  (cytosol)
   Genes: ECM_RS0104510

2. glycerol dehydratase, EC 4.2.1.30
   Glycerol [cytosol] <=> 3_Hydroxypropanal [default] + H2O [cytosol]
   Genes: ECM_RS0105350 or ECM_RS0105370 or ECM_RS0105330 or ECM_RS0105355 or ECM_RS0105335 or ECM_RS0105345 or ECM_RS0105340

3. aldehyde dehydrogenase (D-glyceraldehyde, NAD), EC 1.2.1.3
   D-Glyceraldehyde + H2O + NAD+ => (R)-Glycerate + 2 H+ + NADH  (cytosol)
   Genes: ECM_RS0106970

Genes: ECM_RS0104510, ECM_RS0106970, ECM_RS0105350, ECM_RS0105370, ECM_RS0105330, ECM_RS0105355, ECM_RS0105335, ECM_RS0105345, ECM_RS0105340